One subsystem of 210007.7 (emmamglass/PATHGENN), a genome-scale metabolic model of Streptococcus mutans UA159: 13 reactions and 10 genes.
The model file names no subsystems; reactions are grouped by the subsystem or pathway that their identifiers have in BiGG, VMH, KEGG or MetaCyc, so a group may be only a fragment of its pathway.
Identifiers like smu:SMU_938 are KEGG genes, often of other species, which seem to stand in for this genome's matching genes.

- 5-phosphomevalonate + ATP + H+ ⇌ ADP + 5-diphosphomevalonate in the cytosol. Atp:(R)-5-Phosphomevalonate Phosphotransferase (EC 2.7.4.2), encoded by smu:SMU_938.
- 5-diphosphomevalonate + ATP → Isopentenyldiphosphate + ADP + Phosphate + CO2 in the cytosol. Atp:(R)-5-Diphosphomevalonate Carboxy-Lyase (Adding Atp; Isopentenyl-Diphosphate-Forming) (EC 4.1.1.33), encoded by smua:SMUFR_0815.
- Isopentenyldiphosphate ⇌ DMAPP in the cytosol. Isopentenylpyrophosphate Isomerase (EC 5.3.3.2), encoded by smu:SMU_939.
- Isopentenyldiphosphate + DMAPP → PPi + H+ + Geranyldiphosphate in the cytosol. (2E,6E)-farnesyl diphosphate synthetase (EC 2.5.1.1), encoded by smu:SMU_582.
- Geranyldiphosphate + Isopentenyldiphosphate → Farnesyldiphosphate + PPi + H+ in the cytosol. (2E,6E)-farnesyl diphosphate synthase (EC 2.5.1.10), encoded by smu:SMU_582.
- Isopentenyldiphosphate + Farnesyldiphosphate → Geranylgeranyl diphosphate + PPi + H+ in the cytosol. Trans,Trans-Farnesyl-Diphosphate:Isopentenyl-Diphosphate Farnesyltranstransferase (EC 2.5.1.29), encoded by smu:SMU_582.
- trans,trans,cis-Geranylgeranyl diphosphate + 7 Isopentenyldiphosphate → 7 PPi + 7 H+ + Bactoprenyl diphosphate in the cytosol. Di-Trans,Poly-Cis-Decaprenyl-Diphosphate:Isopentenyl-Diphosphate (EC 2.5.1.31), encoded by smu:SMU_1786.
- 1-Hydroxy-2-methyl-2-butenyl 4-diphosphate + NADH + H+ → H2O + NAD + DMAPP in the cytosol. (E)-4-hydroxy-3-methylbut-2-en-1-yl diphosphate reductase (EC 1.17.1.2), encoded by sth:STH1670.
- NADPH + H+ + 1-Hydroxy-2-methyl-2-butenyl 4-diphosphate → H2O + NADP + Isopentenyldiphosphate in the cytosol. (E)-4-hydroxy-3-methylbut-2-en-1-yl diphosphate reductase (EC 1.17.1.2), encoded by sth:STH1670.
- 4--cytidine5-diphospho-2-C-methyl-D-erythritol + ATP ⇌ 2-phospho-4--cytidine5-diphospho-2-C-methyl-D-erythritol + ADP + H+ in the cytosol. Cdp-Me Kinase (EC 2.7.1.148), encoded by smu:SMU_1996.
- S-Farnesyl protein + H2O ⇌ Peptide + Protein C-terminal S-farnesyl-L-cysteine in the cytosol. CAAX protease (EC 3.4.22.-, 3.4.24.84), encoded by ttr:Tter_1723.
- Protein C-terminal S-farnesyl-L-cysteine + S-Adenosyl-L-methionine ⇌ Protein C-terminal S-farnesyl-L-cysteine methyl ester + S-Adenosyl-homocysteine in the cytosol. Protein-S Isoprenylcysteine O-Methyltransferase (EC 2.1.1.100), encoded by xtn:FD63_00170.
- 2 NAD + CoA + Mevalonic acid ⇌ 2 NADH + 2 H+ + HMG-CoA in the cytosol. Hydroxymethylglutaryl-Coa Reductase (EC 1.1.1.88), encoded by smua:SMUFR_0820.

Subsystem: Terpenoid backbone biosynthesis